Lipopolysaccharide biosynthesis - Citrobacter sp. XT1-2-2
KEGG pathway cix00540
Organism: Citrobacter sp. XT1-2-2 (Prokaryotes > Bacteria > Enterobacteria > Citrobacter)
The steps and any description are KEGG's general ones. This genome's genes are matched to them by orthology.
Only part of this genome's gene assignments is listed here.
Class: Metabolism > Glycan biosynthesis and metabolism

[KDO2-lipid A biosynthesis, Raetz pathway, LpxL-LpxM type (module M00060, complete in this genome)]
1) UDP-N-acetyl-alpha-D-glucosamine => UDP-3-O-(3-hydroxytetradecanoyl)-N-acetylglucosamine. (3R)-3-Hydroxytetradecanoyl-[acyl-carrier protein] + UDP-N-acetyl-alpha-D-glucosamine <=> Acyl-carrier protein + UDP-3-O-(3-hydroxytetradecanoyl)-N-acetylglucosamine (R04567, EC 2.3.1.129). Catalysed by UDP-N-acetylglucosamine acyltransferase: lpxA (M4I31_19250).
2) UDP-3-O-(3-hydroxytetradecanoyl)-N-acetylglucosamine => UDP-3-O-(3-hydroxytetradecanoyl)-D-glucosamine. UDP-3-O-(3-hydroxytetradecanoyl)-N-acetylglucosamine + H2O <=> UDP-3-O-(3-hydroxytetradecanoyl)-D-glucosamine + Acetate (R04587, EC 3.5.1.108). Catalysed by UDP-3-O-[3-hydroxymyristoyl] N-acetylglucosamine deacetylase: lpxC (M4I31_19680).
3) UDP-3-O-(3-hydroxytetradecanoyl)-D-glucosamine => UDP-2,3-bis(3-hydroxytetradecanoyl)glucosamine. UDP-3-O-(3-hydroxytetradecanoyl)-D-glucosamine + (3R)-3-Hydroxytetradecanoyl-[acyl-carrier protein] <=> UDP-2,3-bis(3-hydroxytetradecanoyl)glucosamine + Acyl-carrier protein (R04550, EC 2.3.1.191). Catalysed by UDP-3-O-[3-hydroxymyristoyl] glucosamine N-acyltransferase: lpxD (M4I31_19260).
4) UDP-2,3-bis(3-hydroxytetradecanoyl)glucosamine => Lipid X. UDP-2,3-bis(3-hydroxytetradecanoyl)glucosamine + H2O <=> UMP + Lipid X (R04549, EC 3.6.1.54). Catalysed by UDP-2,3-diacylglucosamine hydrolase: lpxH (M4I31_17275).
5) UDP-2,3-bis(3-hydroxytetradecanoyl)glucosamine + Lipid X => Lipid A disaccharide. UDP-2,3-bis(3-hydroxytetradecanoyl)glucosamine + Lipid X <=> UDP + Lipid A disaccharide (R04606, EC 2.4.1.182). Catalysed by lipid-A-disaccharide synthase: lpxB (M4I31_19245).
6) Lipid A disaccharide => 2,3,2'3'-Tetrakis(3-hydroxytetradecanoyl)-D-glucosaminyl-1,6-beta-D-glucosamine 1,4'-bisphosphate. ATP + Lipid A disaccharide <=> ADP + 2,3,2'3'-Tetrakis(3-hydroxytetradecanoyl)-D-glucosaminyl-1,6-beta-D-glucosamine 1,4'-bisphosphate (R04657, EC 2.7.1.130). Catalysed by tetraacyldisaccharide 4'-kinase: lpxK (M4I31_15095).
7) 2,3,2'3'-Tetrakis(3-hydroxytetradecanoyl)-D-glucosaminyl-1,6-beta-D-glucosamine 1,4'-bisphosphate => 3-Deoxy-D-manno-octulosonyl-lipid IV(A). 2,3,2'3'-Tetrakis(3-hydroxytetradecanoyl)-D-glucosaminyl-1,6-beta-D-glucosamine 1,4'-bisphosphate + CMP-3-deoxy-D-manno-octulosonate <=> 3-Deoxy-D-manno-octulosonyl-lipid IV(A) + CMP (R04658, EC 2.4.99.12). Catalysed by 3-deoxy-D-manno-octulosonic-acid transferase: waaA (M4I31_00570).
8) 3-Deoxy-D-manno-octulosonyl-lipid IV(A) => KDO2-lipid IVA. 3-Deoxy-D-manno-octulosonyl-lipid IV(A) + CMP-3-deoxy-D-manno-octulosonate <=> KDO2-lipid IVA + CMP (R05074, EC 2.4.99.13). Catalysed by 3-deoxy-D-manno-octulosonic-acid transferase: waaA.
9) KDO2-lipid IVA => Lauroyl-KDO2-lipid IV(A). Dodecanoyl-[acyl-carrier protein] + KDO2-lipid IVA <=> Lauroyl-KDO2-lipid IV(A) + Acyl-carrier protein (R05146, EC 2.3.1.241). Catalysed by Kdo2-lipid IVA lauroyltransferase/acyltransferase: M4I31_14385.
10) Lauroyl-KDO2-lipid IV(A) => KDO2-lipid A. Tetradecanoyl-[acp] + Lauroyl-KDO2-lipid IV(A) <=> KDO2-lipid A + Acyl-carrier protein (R05075, EC 2.3.1.243). Catalysed by lauroyl-Kdo2-lipid IVA myristoyltransferase: lpxM (M4I31_09890).

[Further reactions]
- 1-Dephospho-KDO2-lipid A => 1-PEtN-KDO2-lipid A. Phosphatidylethanolamine + 1-Dephospho-KDO2-lipid A <=> Diacylglycerol + 1-PEtN-KDO2-lipid A (R12202, EC 2.7.8.43). Catalysed by lipid A ethanolaminephosphotransferase: eptA (M4I31_21700).
- Undecaprenyl phosphate alpha-L-Ara4N + 2,3,2'3'-Tetrakis(3-hydroxytetradecanoyl)-D-glucosaminyl-1,6-beta-D-glucosamine 1,4'-bisphosphate => Lipid IIA. Undecaprenyl phosphate alpha-L-Ara4N + 2,3,2'3'-Tetrakis(3-hydroxytetradecanoyl)-D-glucosaminyl-1,6-beta-D-glucosamine 1,4'-bisphosphate <=> Lipid IIA + di-trans,poly-cis-Undecaprenyl phosphate (R09773, EC 2.4.2.43). Catalysed by 4-amino-4-deoxy-L-arabinose transferase: arnT (M4I31_07720).
- Lipid IIA => Lipid IIB. Palmitoylphosphatidylcholine + Lipid IIA <=> 2-Acyl-sn-glycero-3-phosphocholine + Lipid IIB (R12206, EC 2.3.1.251). Catalysed by lipid IVA palmitoyltransferase: pagP (M4I31_16455).
- 2,3,2'3'-Tetrakis(3-hydroxytetradecanoyl)-D-glucosaminyl-1,6-beta-D-glucosamine 1,4'-bisphosphate => Lipid IVB. Palmitoylphosphatidylcholine + 2,3,2'3'-Tetrakis(3-hydroxytetradecanoyl)-D-glucosaminyl-1,6-beta-D-glucosamine 1,4'-bisphosphate <=> 2-Acyl-sn-glycero-3-phosphocholine + Lipid IVB (R12187, EC 2.3.1.251). Catalysed by lipid IVA palmitoyltransferase: pagP.
- Undecaprenyl phosphate alpha-L-Ara4N + Lipid IVB => Lipid IIB. Undecaprenyl phosphate alpha-L-Ara4N + Lipid IVB <=> Lipid IIB + di-trans,poly-cis-Undecaprenyl phosphate (R12207, EC 2.4.2.43). Catalysed by 4-amino-4-deoxy-L-arabinose transferase: arnT.
- Deacyl-lipid IVA => Deacyl-lipid IVB. Palmitoylphosphatidylcholine + Deacyl-lipid IVA <=> 2-Acyl-sn-glycero-3-phosphocholine + Deacyl-lipid IVB (R12200, EC 2.3.1.251). Catalysed by lipid IVA palmitoyltransferase: pagP.
- KDO2-lipid IVA => (9Z)-Hexadec-9-enoyl-KDO2-lipid IV(A). Hexadecenoyl-[acyl-carrier protein] + KDO2-lipid IVA <=> (9Z)-Hexadec-9-enoyl-KDO2-lipid IV(A) + Acyl-carrier protein (R10906, EC 2.3.1.242). Catalysed by KDO2-lipid IV(A) palmitoleoyltransferase: lpxP (M4I31_07235).
- (9Z)-Hexadec-9-enoyl-KDO2-lipid IV(A) => Palmitoleoyl-myristoyl-KDO2-lipid A. Tetradecanoyl-[acp] + (9Z)-Hexadec-9-enoyl-KDO2-lipid IV(A) <=> Palmitoleoyl-myristoyl-KDO2-lipid A + Acyl-carrier protein (R12197, EC 2.3.1.243). Catalysed by lauroyl-Kdo2-lipid IVA myristoyltransferase: lpxM.
- Undecaprenyl phosphate alpha-L-Ara4N + KDO2-lipid A => alpha-Kdo-(2->4)-alpha-Kdo-(2->6)-[4-P-L-Ara4N]-lipid A. KDO2-lipid A + Undecaprenyl phosphate alpha-L-Ara4N <=> alpha-Kdo-(2->4)-alpha-Kdo-(2->6)-[4-P-L-Ara4N]-lipid A + di-trans,poly-cis-Undecaprenyl phosphate (R09781, EC 2.4.2.43). Catalysed by 4-amino-4-deoxy-L-arabinose transferase: arnT.
- KDO2-lipid A => KDO2-lipid A 1-diphosphate. di-trans,poly-cis-Undecaprenyl diphosphate + KDO2-lipid A <=> di-trans,poly-cis-Undecaprenyl phosphate + KDO2-lipid A 1-diphosphate (R11186, EC 2.7.4.29). Catalysed by Kdo2-lipid A phosphotransferase: M4I31_08080.
- KDO2-lipid A => PEtN-KDO2-lipid A. Phosphatidylethanolamine + KDO2-lipid A <=> 1,2-Diacyl-sn-glycerol + PEtN-KDO2-lipid A (R11204, EC 2.7.8.42). Catalysed by KDO II ethanolaminephosphotransferase: eptB (M4I31_00990).
- KDO2-lipid A => KDO2-lipid A 1-(2-aminoethyl diphosphate). Phosphatidylethanolamine + KDO2-lipid A <=> Diacylglycerol + KDO2-lipid A 1-(2-aminoethyl diphosphate) (R11555, EC 2.7.8.43). Catalysed by lipid A ethanolaminephosphotransferase: eptA.
- KDO2-lipid A 1-(2-aminoethyl diphosphate) => KDO2-lipid A 1,4'-bis(2-aminoethyl diphosphate). Phosphatidylethanolamine + KDO2-lipid A 1-(2-aminoethyl diphosphate) <=> Diacylglycerol + KDO2-lipid A 1,4'-bis(2-aminoethyl diphosphate) (R11557, EC 2.7.8.43). Catalysed by lipid A ethanolaminephosphotransferase: eptA.
- KDO2-lipid A => C16-KDO2-lipid A. Palmitoylphosphatidylcholine + KDO2-lipid A <=> 2-Acyl-sn-glycero-3-phosphocholine + C16-KDO2-lipid A (R12211, EC 2.3.1.251). Catalysed by lipid IVA palmitoyltransferase: pagP.
- Octadecanoyl-[acyl-carrier protein] + H. pylori KDO2-lipid IVA <=> Stearoyl-KDO2-lipid IVA + Acyl-carrier protein (R12193, EC 2.3.1.-). Catalysed by Kdo2-lipid IVA lauroyltransferase/acyltransferase: M4I31_14385.
- 3-Deoxy-D-manno-octulosonyl-lipid IV(A) + CMP-3-deoxy-D-manno-octulosonate <=> Di[3-deoxy-D-manno-octulosonyl]-lipid IV(A) + CMP (R06285, EC 2.4.99.13). Catalysed by 3-deoxy-D-manno-octulosonic-acid transferase: waaA.

[Other genes on the map]
- rfaC (M4I31_00615): lipopolysaccharide heptosyltransferase RfaC [K02841; EC 2.4.99.23]
- rfaF (M4I31_00620): ADP-heptose--LPS heptosyltransferase RfaF [K02843; EC 2.4.99.24]
- M4I31_00575: glycosyltransferase family 4 protein [K02844; EC 2.4.1.-]
- M4I31_00610: O-antigen ligase family protein [K02847; EC 2.4.99.26]
- rfaP (M4I31_00580): lipopolysaccharide core heptose(I) kinase RfaP [K02848; EC 2.7.1.235]
- rfaQ (M4I31_00600): lipopolysaccharide core heptosyltransferase RfaQ [K02849; EC 2.4.99.25]

[Modules complete in this genome]
- KDO2-lipid A biosynthesis, Raetz pathway, LpxL-LpxM type (M00060)
